Phenylalanine, tyrosine and tryptophan biosynthesis in Dehalococcoides mccartyi 195
Subsystem of Dehalococcoides ethenogenes 195 (ModelSEED/ProjectNotebooks), a genome-scale metabolic model of Dehalococcoides mccartyi 195. It holds 17 reactions and 20 genes.
The model file names no subsystems; reactions are grouped by the subsystem or pathway that their identifiers have in BiGG, VMH, KEGG or MetaCyc, so a group may be only a fragment of its pathway.

- NADP + Shikimate ⇌ NADPH + 3-Dehydroshikimate + H+ in the cytosol. Shikimate:NADP+ 5-oxidoreductase (EC 1.1.1.25, 1.1.1.282), encoded by peg_727.
- Shikimate + ATP ⇌ ADP + 3-phosphoshikimate in the cytosol. ATP:shikimate 3-phosphotransferase (EC 2.7.1.71), encoded by peg_726.
- Phosphoenolpyruvate + 3-phosphoshikimate ⇌ Phosphate + 5-O--1-Carboxyvinyl-3-phosphoshikimate + H+ in the cytosol. Phosphoenolpyruvate:3-phosphoshikimate (EC 2.5.1.19), encoded by peg_725.
- 5-O--1-Carboxyvinyl-3-phosphoshikimate → Phosphate + Chorismate + H+ in the cytosol. 5-O-(1-Carboxyvinyl)-3-phosphoshikimate phosphate-lyase (EC 4.2.3.5), encoded by peg_724.
- Chorismate + NH3 → H2O + Anthranilate + H+ + Pyruvate in the cytosol. Chorismate pyruvate-lyase (amino-accepting) (EC 4.1.3.27), encoded by peg_1413 and peg_1407.
- PRPP + Anthranilate → N-5-phosphoribosyl-anthranilate + PPi in the cytosol. N-(5-Phospho-D-ribosyl)anthranilate:pyrophosphate (EC 2.4.2.18), encoded by peg_133 or peg_1408.
- N-5-phosphoribosyl-anthranilate ⇌ 1-(2-carboxyphenylamino)-1-deoxyribulose 5-phosphate in the cytosol. N-(5-Phospho-beta-D-ribosyl)anthranilate ketol-isomerase (EC 5.3.1.24), encoded by peg_1410.
- 1-(2-carboxyphenylamino)-1-deoxyribulose 5-phosphate + H+ → CO2 + Indoleglycerol phosphate + H2O in the cytosol. 1-(2-Carboxyphenylamino)-1-deoxy-D-ribulose-5-phosphate (EC 4.1.1.48), encoded by peg_1409.
- Indoleglycerol phosphate ⇌ Glyceraldehyde3-phosphate + indol in the cytosol. (1S,2R)-1-C-(indol-3-yl)glycerol 3-phosphate (EC 4.1.2.8, 4.2.1.20), encoded by peg_1414 and peg_1412.
- indol + L-Serine ⇌ H2O + L-Tryptophan in the cytosol. L-Serine hydro-lyase (adding indoleglycerol-phosphate) (EC 4.2.1.122, 4.2.1.20), encoded by peg_1414 and peg_1412.
- Chorismate + L-Glutamine → L-Glutamate + Anthranilate + H+ + Pyruvate in the cytosol. Chorismate pyruvate-lyase (amino-accepting) (EC 4.1.3.27), encoded by peg_1413 and peg_1407.
- Chorismate → Prephenate in the cytosol. Chorismate pyruvatemutase (EC 5.4.99.5), encoded by peg_1411 or peg_723 or peg_730.
- Prephenate + H+ → CO2 + Phenylpyruvate + H2O in the cytosol. Prephenate hydro-lyase (decarboxylating) (EC 4.2.1.51, 4.2.1.91), encoded by peg_723 or peg_1535.
- NAD + Prephenate → CO2 + p-hydroxyphenylpyruvate + NADH in the cytosol. Prephenate:NAD+ oxidoreductase(decarboxylating) (EC 1.3.1.12), encoded by GAP.
- D-Erythrose4-phosphate + Phosphoenolpyruvate + H2O → Phosphate + DAHP + H+ in the cytosol. Phosphoenolpyruvate:D-erythrose-4-phosphate (EC 2.5.1.54, 4.1.2.15), encoded by peg_1411 or peg_723 or peg_730.
- DAHP → Phosphate + 5-Dehydroquinate + H+ in the cytosol. 2-Dehydro-3-deoxy-D-arabino-heptonate 7-phosphate phosphate-lyase (EC 4.2.3.4), encoded by peg_729 or peg_537.
- 5-Dehydroquinate → 3-Dehydroshikimate + H2O in the cytosol. 3-Dehydroquinate hydro-lyase (EC 4.2.1.10), encoded by peg_728.

Genes: peg_1413, peg_1407, peg_133, peg_1408, peg_1409, peg_1410, peg_727, peg_726, peg_723, peg_1535, peg_728, peg_729, peg_537, GAP, peg_725, peg_1411, peg_730, peg_724, peg_1414, peg_1412